NAD metabolism in Bacteroides graminisolvens DSM 19988
Subsystem of AGORA 1.03 Bacteroides graminisolvens DSM 19988, a genome-scale metabolic model of Bacteroides graminisolvens DSM 19988. It holds 19 reactions and 14 genes.

1. L-aspartate oxidase, EC 1.4.3.16, 1.4.3.2
   L-aspartate(1-) + H2O + O2 → Hydrogen peroxide + Ammonium + Oxaloacetate  (cytosol)
   Genes: g.207058.CDS.463

2. L-aspartate oxidase, EC 1.5.99
   L-aspartate(1-) + Fumarate → H+ + Iminoaspartate + Succinate  (cytosol)

3. quinolinate synthase, EC 2.5.1.72
   Dihydroxyacetone phosphate + Iminoaspartate → 2 H2O + phosphate + quinolinate(2-)  (cytosol)
   Genes: g.207058.CDS.342

4. Nicotinate-Nucleotide Diphosphorylase (Carboxylating), EC 2.4.2.19
   2 H+ + 5-Phospho-alpha-D-ribose 1-diphosphate + quinolinate(2-) → CO2 + Nicotinate D-ribonucleotide + Diphosphate  (cytosol)
   Genes: g.207058.CDS.1776 or g.207058.CDS.2074

5. Nicotinate-Nucleotide Adenylyltransferase, EC 2.7.7.1, 2.7.7.18
   ATP + H+ + Nicotinate D-ribonucleotide → Deamino-NAD+ + Diphosphate  (cytosol)
   Genes: g.207058.CDS.2129 or g.207058.CDS.2129

6. NAD synthase (nh3), EC 6.3.1.5, 6.3.5.1
   ATP + Deamino-NAD+ + Ammonium → AMP + H+ + NAD+ + Diphosphate  (cytosol)
   Genes: g.207058.CDS.2743

7. NAD Synthase (Glutamine-Hydrolysing), EC 6.3.5.1
   ATP + Deamino-NAD+ + L-glutamine + H2O → AMP + L-glutamate(1-) + H+ + NAD+ + Diphosphate  (cytosol)
   Genes: g.207058.CDS.2743

8. Nicotinate-nucleotide dimethylbenzimidazole phosphoribosyltransferase, EC 2.4.2.21
   5,6-Dimethylbenzimidazole + Nicotinate D-ribonucleotide → N1-(5-Phospho-alpha-D-ribosyl)-5,6-dimethylbenzimidazole + H+ + Nicotinate  (cytosol)
   Genes: g.207058.CDS.1160

9. NAPRTase, EC 2.4.2.11
   H+ + Nicotinate + 5-Phospho-alpha-D-ribose 1-diphosphate → Nicotinate D-ribonucleotide + Diphosphate  (cytosol)

10. Nicotinate D-Ribonucleotide Phosphohydrolase, EC 3.1.3.-, 3.1.3.5
   H2O + Nicotinate D-ribonucleotide → Nicotinate D-ribonucleoside + phosphate  (cytosol)
   Genes: g.207058.CDS.273 or g.207058.CDS.1079 or g.207058.CDS.175

11. nucleotide phosphatase, EC 2.4.2.1
   H+ + Nicotinate + alpha-D-Ribose 1-phosphate ⇌ Nicotinate D-ribonucleoside + phosphate  (cytosol)
   Genes: g.207058.CDS.3084 or g.207058.CDS.3032

12. L-aspartate oxidase, EC 1.4.3.16
   L-aspartate(1-) + O2 → Hydrogen peroxide + H+ + Iminoaspartate  (cytosol)
   Genes: g.207058.CDS.463

13. NAD Kinase, EC 2.7.1.23
   ATP + NAD+ → ADP + H+ + NADP+  (cytosol)
   Genes: g.207058.CDS.1222

14. NAD kinase (dTTP), EC 2.7.1.23
   dTTP + NAD+ → dTDP + H+ + NADP+  (cytosol)
   Genes: g.207058.CDS.1222

15. NAD Nucleosidase, EC 3.2.2.5, 3.2.2.6, 3.5.1.-
   H2O + NAD+ → ADPribose + H+ + Nicotinamide  (cytosol)

16. nicotinamidase, EC 3.5.1.19
   H2O + Nicotinamide → Nicotinate + Ammonium  (cytosol)

17. Purine-Nucleoside Phosphorylase, EC 2.4.2, 2.4.2.1
   phosphate + N-Ribosylnicotinamide ⇌ H+ + Nicotinamide + alpha-D-Ribose 1-phosphate  (cytosol)
   Genes: g.207058.CDS.3084 or g.207058.CDS.3032

18. nicotinamide-nucleotide adenylyltransferase, EC 2.7.7.1, 2.7.7.18
   ATP + H+ + NMN → NAD+ + Diphosphate  (cytosol)
   Genes: g.207058.CDS.2129

19. NMN phosphatase
   ADP + H+ + NMN → ATP + N-Ribosylnicotinamide  (cytosol)
   Genes: g.207058.CDS.2568